One subsystem of AGORA2 Escherichia coli FDA517, a genome-scale metabolic model of Escherichia coli FDA517, version 2.01: 205 reactions and 79 genes (part 1 of 2).

1. 2-Acyl-1-(1-alkenyl)-sn-glycero-3-phosphate hydrolase
   2-Acyl-1-(1-Alkenyl)-Sn-Glycero-3-Phosphate + H2O ⇌ 1-Alkenyl-2-acylglycerol + 2 H+ + phosphate  (cytosol)
   Genes: WP_001302045.1

2. CDPcholine:1-alkenyl-2-acylglycerol cholinephosphotransferase
   1-Alkenyl-2-acylglycerol + CDPcholine ⇌ Choline plasmalogen + CMP + H+  (cytosol)
   Genes: WP_001295633.1

3. Acetyl-CoA:1-alkyl-sn-glycero-3-phosphate 2-O-acetyltransferase
   1-alkyl-sn-glycerol 3-phosphate(1-) + Acetyl-CoA + H+ ⇌ 2-Acetyl-1-alkyl-sn-glycero-3-phosphate + CoA  (cytosol)
   Genes: WP_000989419.1 or ECFDA517_RS13895

4. 14-methyl-hexa-decanoyl-ACP[acyl-carrier-protein] transferase, EC 2.3.1.180
   14-methyl-hexa-decanoyl-ACP + CoA ⇌ acyl carrier protein + fa12coa,Anteiso-C17:0 CoA Anteisoheptadecanoyl-CoA  (cytosol)
   Genes: ECFDA517_RS08825 or ECFDA517_RS07905 or ECFDA517_RS30950

5. 2-methylbutanoyl-CoA[acyl-carrier-protein] transferase, EC 2.3.1.180
   2-methylbutanoyl-CoA(4-) + acyl carrier protein ⇌ 2-methylbutanoyl-ACP,2-methylbutyryl-ACP + CoA  (cytosol)
   Genes: ECFDA517_RS30950 or ECFDA517_RS08825 or ECFDA517_RS07905

6. 12-methyl-tetra-decanoyl-ACP[acyl-carrier-protein] transferase, EC 2.3.1.180
   12-methyl-tetra-decanoyl-ACP + CoA ⇌ acyl carrier protein + fa4coa,Anteiso-C15:0 CoA Anteisopentadecanoyl-CoA  (cytosol)
   Genes: ECFDA517_RS30950 or ECFDA517_RS07905 or ECFDA517_RS08825

7. 2-methylpropionyl-CoA[acyl-carrier-protein] transferase, EC 2.3.1.180
   acyl carrier protein + isobutyryl-CoA(4-) ⇌ 2-methylpropionyl-ACP,isobutyryl-ACP + CoA  (cytosol)
   Genes: ECFDA517_RS08825 or ECFDA517_RS07905 or ECFDA517_RS30950

8. 14-methyl-pentadecanoyl-ACP[acyl-carrier-protein] transferase, EC 2.3.1.180
   14-methyl-pentadecanoyl-ACP + CoA ⇌ acyl carrier protein + fa6coa,Iso-C16:0 CoA Isohexadecanoyl-CoA  (cytosol)
   Genes: ECFDA517_RS30950 or ECFDA517_RS07905 or ECFDA517_RS08825

9. 15-methyl-hexa-decanoyl-ACP[acyl-carrier-protein] transferase, EC 2.3.1.180
   15-methyl-hexa-decanoyl-ACP + CoA ⇌ acyl carrier protein + fa11coa, Iso-C17:0 CoA Isoheptadecanoyl-CoA  (cytosol)
   Genes: ECFDA517_RS30950 or ECFDA517_RS08825 or ECFDA517_RS07905

10. 13-methyl-tetra-decanoyl-ACP[acyl-carrier-protein] transferase, EC 2.3.1.180
   13-methyl-tetra-decanoyl-ACP + CoA ⇌ acyl carrier protein + fa3coa,Iso-C15:0 CoA Isopentadecanoyl-CoA  (cytosol)
   Genes: ECFDA517_RS30950 or ECFDA517_RS08825 or ECFDA517_RS07905

11. 12-methyl-tridecanoyl-ACP[acyl-carrier-protein] transferase, EC 2.3.1.180
   12-methyl-tridecanoyl-ACP + CoA ⇌ acyl carrier protein + fa1coa,Iso-C14:0 CoA Isotetradecanoyl-CoA  (cytosol)
   Genes: ECFDA517_RS30950 or ECFDA517_RS08825 or ECFDA517_RS07905

12. 3-methylbutanoyl-CoA[acyl-carrier-protein] transferase, EC 2.3.1.180
   acyl carrier protein + Isovaleryl-CoA ⇌ 3-methylbutanoyl-ACP,isovaleryl-ACP + CoA  (cytosol)
   Genes: ECFDA517_RS30950 or ECFDA517_RS07905 or ECFDA517_RS08825

13. hexadecanoyl-ACP[acyl-carrier-protein] transferase, EC 2.3.1.180
   CoA + Palmitoyl-ACP (n-C16:0ACP) ⇌ acyl carrier protein + Palmitoyl-CoA (n-C16:0CoA)  (cytosol)
   Genes: ECFDA517_RS30950 or ECFDA517_RS07905 or ECFDA517_RS08825

14. stearyl-ACP[acyl-carrier-protein] transferase, EC 2.3.1.180
   CoA + Octadecanoyl-ACP (n-C18:0ACP) ⇌ acyl carrier protein + Stearoyl-CoA (n-C18:0CoA)  (cytosol)
   Genes: ECFDA517_RS30950 or ECFDA517_RS08825 or ECFDA517_RS07905

15. tetradecanoyl-ACP[acyl-carrier-protein] transferase, EC 2.3.1.180
   CoA + Myristoyl-ACP (n-C14:0ACP) ⇌ acyl carrier protein + Tetradecanoyl-CoA (n-C14:0CoA)  (cytosol)
   Genes: ECFDA517_RS07905 or ECFDA517_RS08825 or ECFDA517_RS30950

16. myristoyl-1-acylglycerol-3-phosphate O-acyltransferase, EC 2.3.1.51
   1-tetradecanoyl-sn-glycerol 3-phosphate + Tetradecanoyl-CoA (n-C14:0CoA) → CoA + 1,2-ditetradecanoyl-sn-glycerol 3-phosphate  (cytosol)
   Genes: ECFDA517_RS21965 or WP_000965712.1 or WP_001412666.1

17. CDP-diacylglycerol synthetase (n-C14:0), EC 2.7.7.41
   CTP + H+ + 1,2-ditetradecanoyl-sn-glycerol 3-phosphate → CDP-1,2-ditetradecanoylglycerol + Diphosphate  (cytosol)
   Genes: ECFDA517_RS01790 or WP_000890958.1 or ECFDA517_RS11640 or WP_000922446.1

18. CDP-Diacylglycerol pyrophostatase (n-C14:0), EC 3.6.1.26
   CDP-1,2-ditetradecanoylglycerol + H2O → CMP + 2 H+ + 1,2-ditetradecanoyl-sn-glycerol 3-phosphate  (cytosol)
   Genes: WP_000708998.1 or ECFDA517_RS27010

19. Phosphatidylglycerol synthase (n-C14:0), EC 2.7.8.5
   CDP-1,2-ditetradecanoylglycerol + Glycerol 3-phosphate → CMP + H+ + Phosphatidylglycerophosphate (ditetradecanoyl, n-C14:0)  (cytosol)
   Genes: ECFDA517_RS11635 or WP_001160187.1 or ECFDA517_RS14920

20. phosphatidylglycerol phosphate phosphatase (n-C14:0), EC 3.1.3.27
   H2O + Phosphatidylglycerophosphate (ditetradecanoyl, n-C14:0) → Phosphatidylglycerol (ditetradecanoyl, n-C14:0) + phosphate  (cytosol)
   Genes: (ECFDA517_RS03695 or WP_000154043.1) or (ECFDA517_RS11015 or WP_001256538.1)

21. myristoyl-cardiolipin synthase, EC 2.7.8.-
   2 Phosphatidylglycerol (ditetradecanoyl, n-C14:0) ⇌ cardiolipin (tetratetradecanoyl, n-C14:0) + Glycerol  (cytosol)
   Genes: ECFDA517_RS10365 or ECFDA517_RS05885

22. palmitoyl-cardiolipin synthase, EC 2.7.8.-
   2 Phosphatidylglycerol (dihexadecanoyl, n-C16:0) ⇌ cardiolipin (tetrahexadecanoyl, n-C16:0) + Glycerol  (cytosol)
   Genes: ECFDA517_RS05885 or ECFDA517_RS10365

23. stearoyl-cardiolipin synthase, EC 2.7.8.-
   2 Phosphatidylglycerol (dioctadecanoyl, n-C18:0) ⇌ cardiolipin (tetraoctadecanoyl, n-C18:0) + Glycerol  (cytosol)
   Genes: ECFDA517_RS10365 or ECFDA517_RS05885

24. anteisopentadecanoyl-cardiolipin synthase, EC 2.7.8.-
   2 Phosphatidylglycerol (12-methyl-tetradecanoyl, anteiso-C15) ⇌ cardiolipin (12-methyl-tetradecanoyl, anteiso-C15) + Glycerol  (cytosol)
   Genes: ECFDA517_RS10365 or ECFDA517_RS05885

25. anteisoheptadecanoyl-cardiolipin synthase, EC 2.7.8.-
   2 Phosphatidylglycerol (14-methyl-hexadecanoyl, anteiso-C17) ⇌ cardiolipin (14-methyl-hexadecanoyl, anteiso-C17) + Glycerol  (cytosol)
   Genes: ECFDA517_RS10365 or ECFDA517_RS05885

26. isotetradecanoyl-cardiolipin synthase, EC 2.7.8.-
   2 Phosphatidylglycerol (12-methyltridecanoyl, iso-C14) ⇌ cardiolipin (12-methyl-tridecanoyl, iso-C14) + Glycerol  (cytosol)
   Genes: ECFDA517_RS05885 or ECFDA517_RS10365

27. isopentadecanoyl-cardiolipin synthase, EC 2.7.8.-
   2 Phosphatidylglycerol (13-methyltetradecanoyl, iso-C15) ⇌ cardiolipin (13-methyl-tetradecanoyl, iso-C15) + Glycerol  (cytosol)
   Genes: ECFDA517_RS05885 or ECFDA517_RS10365

28. isohexadecanoyl-cardiolipin synthase, EC 2.7.8.-
   2 Phosphatidylglycerol (14-methylpentadecanoyl, iso-C16) ⇌ cardiolipin (14-methyl-pentadecanoyl, iso-C16) + Glycerol  (cytosol)
   Genes: ECFDA517_RS05885 or ECFDA517_RS10365

29. isoheptadecanoyl-cardiolipin synthase, EC 2.7.8.-
   2 Phosphatidylglycerol (15-methyl-hexadecanoyl, iso-C17) ⇌ cardiolipin (15-methyl-hexadecanoyl, iso-C17) + Glycerol  (cytosol)
   Genes: ECFDA517_RS05885 or ECFDA517_RS10365

30. Glycerol dehydrogenase, EC 1.1.1.6
   Glycerol + NAD+ → glycerone + H+ + NADH  (cytosol)
   Genes: (ECFDA517_RS04580 or ECFDA517_RS27195 or WP_000374012.1) or (ECFDA517_RS27195 or WP_000374012.1 or ECFDA517_RS04580)

31. Glycerol Kinase, EC 2.7.1.30
   ATP + Glycerol → ADP + Glycerol 3-phosphate + H+  (cytosol)
   Genes: ECFDA517_RS27050 or WP_000136788.1

32. glycerol-3-phosphate acyltransferase (C12:0), EC 2.3.1.15
   Dodecanoyl-ACP (n-C12:0ACP) + Glycerol 3-phosphate → 1-acyl-sn-glycerol 3-phosphate(2-) + acyl carrier protein  (cytosol)
   Genes: (ECFDA517_RS27700 or WP_001272796.1) or (ECFDA517_RS22175 and ECFDA517_RS08815)

33. 1-tetradecanoyl-sn-glycerol 3-phosphate O-acyltransferase (n-C12:0), EC 2.3.1.51
   1-acyl-sn-glycerol 3-phosphate(2-) + Dodecanoyl-ACP (n-C12:0ACP) → acyl carrier protein + 1,2-didodecanoyl-sn-glycerol 3-phosphate  (cytosol)
   Genes: WP_001412666.1 or WP_000965712.1 or ECFDA517_RS21965

34. CDP-diacylglycerol synthetase (n-C12:0), EC 2.7.7.41
   CTP + H+ + 1,2-didodecanoyl-sn-glycerol 3-phosphate → CDP-1,2-didodecanoylglycerol + Diphosphate  (cytosol)
   Genes: WP_000890958.1 or ECFDA517_RS11640 or ECFDA517_RS01790 or WP_000922446.1

35. CDP-Diacylglycerol pyrophostatase (n-C12:0), EC 3.6.1.26
   CDP-1,2-didodecanoylglycerol + H2O → CMP + 2 H+ + 1,2-didodecanoyl-sn-glycerol 3-phosphate  (cytosol)
   Genes: WP_000708998.1 or ECFDA517_RS27010

36. Phosphatidylglycerol synthase (n-C12:0), EC 2.7.8.5
   CDP-1,2-didodecanoylglycerol + Glycerol 3-phosphate → CMP + H+ + Phosphatidylglycerophosphate (didodecanoyl, n-C12:0)  (cytosol)
   Genes: ECFDA517_RS14920 or ECFDA517_RS11635 or WP_001160187.1

37. phosphatidylglycerol phosphate phosphatase (n-C14:0), EC 3.1.3.27
   H2O + Phosphatidylglycerophosphate (didodecanoyl, n-C12:0) → Phosphatidylglycerol (didodecanoyl, n-C12:0) + phosphate  (cytosol)
   Genes: (ECFDA517_RS03695 or WP_000154043.1) or (ECFDA517_RS11015 or WP_001256538.1)

38. Phosphatidylserine syntase (n-C12:0), EC 2.7.8.8
   CDP-1,2-didodecanoylglycerol + L-serine → CMP + H+ + phosphatidylserine (didodecanoyl, n-C12:0)  (cytosol)
   Genes: ECFDA517_RS19670

39. Phosphatidylserine decarboxylase (n-C12:0), EC 4.1.1.65
   H+ + phosphatidylserine (didodecanoyl, n-C12:0) → CO2 + phosphatidylethanolamine (didodecanoyl, n-C12:0)  (cytosol)
   Genes: ECFDA517_RS28405

40. Lysophospholipase L1 (2-acylglycerophosphotidate, n-C12:0), EC 3.1.1.5
   1-acyl-sn-glycerol 3-phosphate(2-) + H2O → laurate + Glycerol 3-phosphate + H+  (cytosol)
   Genes: ECFDA517_RS26520 or WP_000487652.1

41. glycerol-3-phosphate acyltransferase (C14:0), EC 2.3.1.15
   Glycerol 3-phosphate + Myristoyl-ACP (n-C14:0ACP) → 1-tetradecanoyl-sn-glycerol 3-phosphate + acyl carrier protein  (cytosol)
   Genes: (WP_001272796.1 or ECFDA517_RS27700) or (ECFDA517_RS08815 and ECFDA517_RS22175)

42. 1-tetradecanoyl-sn-glycerol 3-phosphate O-acyltransferase (n-C14:0), EC 2.3.1.51
   1-tetradecanoyl-sn-glycerol 3-phosphate + Myristoyl-ACP (n-C14:0ACP) → acyl carrier protein + 1,2-ditetradecanoyl-sn-glycerol 3-phosphate  (cytosol)
   Genes: ECFDA517_RS21965 or WP_001412666.1 or WP_000965712.1

43. Lysophospholipase L1 (2-acylglycerophosphotidate, n-C14:0), EC 3.1.1.5
   1-tetradecanoyl-sn-glycerol 3-phosphate + H2O → Glycerol 3-phosphate + H+ + tetradecanoate (n-C14:0)  (cytosol)
   Genes: WP_000487652.1 or ECFDA517_RS26520

44. glycerol-3-phosphate acyltransferase (C14:1), EC 2.3.1.15
   Glycerol 3-phosphate + cis-tetradec-7-enoyl-[acyl-carrier protein] (n-C14:1) → 1-tetradec-7-enoyl-sn-glycerol 3-phosphate + acyl carrier protein  (cytosol)
   Genes: (WP_001272796.1 or ECFDA517_RS27700) or (ECFDA517_RS22175 and ECFDA517_RS08815)

45. 1-tetradec-7-enoyl-sn-glycerol 3-phosphate O-acyltransferase (n-C14:1), EC 2.3.1.51
   1-tetradec-7-enoyl-sn-glycerol 3-phosphate + cis-tetradec-7-enoyl-[acyl-carrier protein] (n-C14:1) → acyl carrier protein + 1,2-ditetradec-7-enoyl-sn-glycerol 3-phosphate  (cytosol)
   Genes: ECFDA517_RS21965 or WP_000965712.1 or WP_001412666.1

46. CDP-diacylglycerol synthetase (n-C14:1), EC 2.7.7.41
   CTP + H+ + 1,2-ditetradec-7-enoyl-sn-glycerol 3-phosphate → CDP-1,2-ditetradec-7-enoylglycerol + Diphosphate  (cytosol)
   Genes: ECFDA517_RS11640 or WP_000890958.1 or ECFDA517_RS01790 or WP_000922446.1

47. CDP-Diacylglycerol pyrophostatase (n-C14:1), EC 3.6.1.26
   CDP-1,2-ditetradec-7-enoylglycerol + H2O → CMP + 2 H+ + 1,2-ditetradec-7-enoyl-sn-glycerol 3-phosphate  (cytosol)
   Genes: WP_000708998.1 or ECFDA517_RS27010

48. Phosphatidylglycerol synthase (n-C14:1), EC 2.7.8.5
   CDP-1,2-ditetradec-7-enoylglycerol + Glycerol 3-phosphate → CMP + H+ + Phosphatidylglycerophosphate (ditetradec-7-enoyl, n-C14:1)  (cytosol)
   Genes: WP_001160187.1 or ECFDA517_RS11635 or ECFDA517_RS14920

49. phosphatidylglycerol phosphate phosphatase (n-C14:1), EC 3.1.3.27
   H2O + Phosphatidylglycerophosphate (ditetradec-7-enoyl, n-C14:1) → Phosphatidylglycerol (ditetradec-7-enoyl, n-C14:1) + phosphate  (cytosol)
   Genes: (ECFDA517_RS03695 or WP_000154043.1) or (WP_001256538.1 or ECFDA517_RS11015)

50. Phosphatidylserine syntase (n-C14:1), EC 2.7.8.8
   CDP-1,2-ditetradec-7-enoylglycerol + L-serine → CMP + H+ + phosphatidylserine (ditetradec-7-enoyl, n-C14:1)  (cytosol)
   Genes: ECFDA517_RS19670

51. Phosphatidylserine decarboxylase (n-C14:1), EC 4.1.1.65
   H+ + phosphatidylserine (ditetradec-7-enoyl, n-C14:1) → CO2 + phosphatidylethanolamine (ditetradec-7-enoyl, n-C14:1)  (cytosol)
   Genes: ECFDA517_RS28405

52. Lysophospholipase L1 (2-acylglycerophosphotidate, n-C14:1), EC 3.1.1.5
   1-tetradec-7-enoyl-sn-glycerol 3-phosphate + H2O → Glycerol 3-phosphate + H+ + tetradecenoate (n-C14:1)  (cytosol)
   Genes: WP_000487652.1 or ECFDA517_RS26520

53. glycerol-3-phosphate acyltransferase (C16:0), EC 2.3.1.15
   Glycerol 3-phosphate + Palmitoyl-ACP (n-C16:0ACP) → 1-hexadecanoyl-sn-glycerol 3-phosphate + acyl carrier protein  (cytosol)
   Genes: (WP_001272796.1 or ECFDA517_RS27700) or (ECFDA517_RS22175 and ECFDA517_RS08815)

54. palmitoyl-1-acylglycerol-3-phosphate O-acyltransferase, EC 2.3.1.51
   1-hexadecanoyl-sn-glycerol 3-phosphate + Palmitoyl-CoA (n-C16:0CoA) → CoA + 1,2-dihexadecanoyl-sn-glycerol 3-phosphate  (cytosol)
   Genes: WP_001412666.1 or WP_000965712.1 or ECFDA517_RS21965

55. CDP-diacylglycerol synthetase (n-C16:0), EC 2.7.7.41
   CTP + H+ + 1,2-dihexadecanoyl-sn-glycerol 3-phosphate → CDP-1,2-dihexadecanoylglycerol + Diphosphate  (cytosol)
   Genes: WP_000890958.1 or ECFDA517_RS11640 or ECFDA517_RS01790 or WP_000922446.1

56. CDP-Diacylglycerol pyrophostatase (n-C16:0), EC 3.6.1.26
   CDP-1,2-dihexadecanoylglycerol + H2O → CMP + 2 H+ + 1,2-dihexadecanoyl-sn-glycerol 3-phosphate  (cytosol)
   Genes: ECFDA517_RS27010 or WP_000708998.1

57. Phosphatidylglycerol synthase (n-C16:0), EC 2.7.8.5
   CDP-1,2-dihexadecanoylglycerol + Glycerol 3-phosphate → CMP + H+ + Phosphatidylglycerophosphate (dihexadecanoyl, n-C16:0)  (cytosol)
   Genes: WP_001160187.1 or ECFDA517_RS11635 or ECFDA517_RS14920

58. phosphatidylglycerol phosphate phosphatase (n-C16:0), EC 3.1.3.27
   H2O + Phosphatidylglycerophosphate (dihexadecanoyl, n-C16:0) → Phosphatidylglycerol (dihexadecanoyl, n-C16:0) + phosphate  (cytosol)
   Genes: (ECFDA517_RS03695 or WP_000154043.1) or (ECFDA517_RS11015 or WP_001256538.1)

59. Phosphatidylserine syntase (n-C16:0), EC 2.7.8.8
   CDP-1,2-dihexadecanoylglycerol + L-serine → CMP + H+ + phosphatidylserine (dihexadecanoyl, n-C16:0)  (cytosol)
   Genes: ECFDA517_RS19670

60. Phosphatidylserine decarboxylase (n-C16:0), EC 4.1.1.65
   H+ + phosphatidylserine (dihexadecanoyl, n-C16:0) → CO2 + phosphatidylethanolamine (dihexadecanoyl, n-C16:0)  (cytosol)
   Genes: ECFDA517_RS28405

61. 1-hexadecanoyl-sn-glycerol 3-phosphate O-acyltransferase (n-C16:0), EC 2.3.1.51
   1-hexadecanoyl-sn-glycerol 3-phosphate + Palmitoyl-ACP (n-C16:0ACP) → acyl carrier protein + 1,2-dihexadecanoyl-sn-glycerol 3-phosphate  (cytosol)
   Genes: WP_000965712.1 or WP_001412666.1 or ECFDA517_RS21965

62. Lysophospholipase L1 (2-acylglycerophosphotidate, n-C16:0), EC 3.1.1.5
   1-hexadecanoyl-sn-glycerol 3-phosphate + H2O → Glycerol 3-phosphate + H+ + Hexadecanoate (n-C16:0)  (cytosol)
   Genes: WP_000487652.1 or ECFDA517_RS26520

63. glycerol-3-phosphate acyltransferase (C16:1), EC 2.3.1.15
   Glycerol 3-phosphate + cis-hexadec-9-enoyl-[acyl-carrier protein] (n-C16:1) → 1-hexadec-9-enoyl-sn-glycerol 3-phosphate + acyl carrier protein  (cytosol)
   Genes: (WP_001272796.1 or ECFDA517_RS27700) or (ECFDA517_RS08815 and ECFDA517_RS22175)

64. 1-hexadec-7-enoyl-sn-glycerol 3-phosphate O-acyltransferase (n-C16:1), EC 2.3.1.51
   1-hexadec-9-enoyl-sn-glycerol 3-phosphate + cis-hexadec-9-enoyl-[acyl-carrier protein] (n-C16:1) → acyl carrier protein + 1,2-dihexadec-9-enoyl-sn-glycerol 3-phosphate  (cytosol)
   Genes: WP_001412666.1 or WP_000965712.1 or ECFDA517_RS21965

65. CDP-diacylglycerol synthetase (n-C16:1), EC 2.7.7.41
   CTP + H+ + 1,2-dihexadec-9-enoyl-sn-glycerol 3-phosphate → CDP-1,2-dihexadec-9-enoylglycerol + Diphosphate  (cytosol)
   Genes: WP_000922446.1 or ECFDA517_RS01790 or ECFDA517_RS11640 or WP_000890958.1

66. CDP-Diacylglycerol pyrophostatase (n-C16:1), EC 3.6.1.26
   CDP-1,2-dihexadec-9-enoylglycerol + H2O → CMP + 2 H+ + 1,2-dihexadec-9-enoyl-sn-glycerol 3-phosphate  (cytosol)
   Genes: ECFDA517_RS27010 or WP_000708998.1

67. Phosphatidylglycerol synthase (n-C16:1), EC 2.7.8.5
   CDP-1,2-dihexadec-9-enoylglycerol + Glycerol 3-phosphate → CMP + H+ + Phosphatidylglycerophosphate (dihexadec-9-enoyl, n-C16:1)  (cytosol)
   Genes: WP_001160187.1 or ECFDA517_RS11635 or ECFDA517_RS14920

68. phosphatidylglycerol phosphate phosphatase (n-C16:1), EC 3.1.3.27
   H2O + Phosphatidylglycerophosphate (dihexadec-9-enoyl, n-C16:1) → Phosphatidylglycerol (dihexadec-9-enoyl, n-C16:1) + phosphate  (cytosol)
   Genes: (WP_000154043.1 or ECFDA517_RS03695) or (WP_001256538.1 or ECFDA517_RS11015)

69. Phosphatidylserine syntase (n-C16:1), EC 2.7.8.8
   CDP-1,2-dihexadec-9-enoylglycerol + L-serine → CMP + H+ + phosphatidylserine (dihexadec-9-enoyl, n-C16:1)  (cytosol)
   Genes: ECFDA517_RS19670

70. Phosphatidylserine decarboxylase (n-C16:1), EC 4.1.1.65
   H+ + phosphatidylserine (dihexadec-9-enoyl, n-C16:1) → CO2 + phosphatidylethanolamine (dihexadec-9enoyl, n-C16:1)  (cytosol)
   Genes: ECFDA517_RS28405

71. Lysophospholipase L1 (2-acylglycerophosphotidate, n-C16:1), EC 3.1.1.5
   1-hexadec-9-enoyl-sn-glycerol 3-phosphate + H2O → Glycerol 3-phosphate + H+ + Hexadecenoate (n-C16:1)  (cytosol)
   Genes: WP_000487652.1 or ECFDA517_RS26520

72. glycerol-3-phosphate acyltransferase (C18:0), EC 2.3.1.15
   Glycerol 3-phosphate + Octadecanoyl-ACP (n-C18:0ACP) → 1-octadecanoyl-sn-glycerol 3-phosphate + acyl carrier protein  (cytosol)
   Genes: (WP_001272796.1 or ECFDA517_RS27700) or (ECFDA517_RS22175 and ECFDA517_RS08815)

73. stearoyl-1-acylglycerol-3-phosphate O-acyltransferase, EC 2.3.1.51
   1-octadecanoyl-sn-glycerol 3-phosphate + Stearoyl-CoA (n-C18:0CoA) → CoA + 1,2-dioctadecanoyl-sn-glycerol 3-phosphate  (cytosol)
   Genes: WP_001412666.1 or WP_000965712.1 or ECFDA517_RS21965

74. CDP-diacylglycerol synthetase (n-C18:0), EC 2.7.7.41
   CTP + H+ + 1,2-dioctadecanoyl-sn-glycerol 3-phosphate → CDP-1,2-dioctadecanoylglycerol + Diphosphate  (cytosol)
   Genes: WP_000922446.1 or ECFDA517_RS01790 or WP_000890958.1 or ECFDA517_RS11640

75. CDP-Diacylglycerol pyrophostatase (n-C18:0), EC 3.6.1.26
   CDP-1,2-dioctadecanoylglycerol + H2O → CMP + 2 H+ + 1,2-dioctadecanoyl-sn-glycerol 3-phosphate  (cytosol)
   Genes: WP_000708998.1 or ECFDA517_RS27010

76. Phosphatidylglycerol synthase (n-C18:0), EC 2.7.8.5
   CDP-1,2-dioctadecanoylglycerol + Glycerol 3-phosphate → CMP + H+ + Phosphatidylglycerophosphate (dioctadecanoyl, n-C18:0)  (cytosol)
   Genes: WP_001160187.1 or ECFDA517_RS11635 or ECFDA517_RS14920

77. phosphatidylglycerol phosphate phosphatase (n-C18:0), EC 3.1.3.27
   H2O + Phosphatidylglycerophosphate (dioctadecanoyl, n-C18:0) → Phosphatidylglycerol (dioctadecanoyl, n-C18:0) + phosphate  (cytosol)
   Genes: (WP_000154043.1 or ECFDA517_RS03695) or (WP_001256538.1 or ECFDA517_RS11015)

78. Phosphatidylserine syntase (n-C18:0), EC 2.7.8.8
   CDP-1,2-dioctadecanoylglycerol + L-serine → CMP + H+ + phosphatidylserine (dioctadecanoyl, n-C18:0)  (cytosol)
   Genes: ECFDA517_RS19670

79. Phosphatidylserine decarboxylase (n-C18:0), EC 4.1.1.65
   H+ + phosphatidylserine (dioctadecanoyl, n-C18:0) → CO2 + phosphatidylethanolamine (dioctadecanoyl, n-C18:0)  (cytosol)
   Genes: ECFDA517_RS28405

80. 1-octadecanoyl-sn-glycerol 3-phosphate O-acyltransferase (n-C18:0), EC 2.3.1.51
   1-octadecanoyl-sn-glycerol 3-phosphate + Octadecanoyl-ACP (n-C18:0ACP) → acyl carrier protein + 1,2-dioctadecanoyl-sn-glycerol 3-phosphate  (cytosol)
   Genes: WP_000965712.1 or WP_001412666.1 or ECFDA517_RS21965

81. Lysophospholipase L1 (2-acylglycerophosphotidate, n-C18:0), EC 3.1.1.5
   1-octadecanoyl-sn-glycerol 3-phosphate + H2O → Glycerol 3-phosphate + H+ + octadecanoate (n-C18:0)  (cytosol)
   Genes: ECFDA517_RS26520 or WP_000487652.1

82. glycerol-3-phosphate acyltransferase (C18:1), EC 2.3.1.15
   Glycerol 3-phosphate + cis-octadec-11-enoyl-[acyl-carrier protein] (n-C18:1) → 1-octadec-11-enoyl-sn-glycerol 3-phosphate + acyl carrier protein  (cytosol)
   Genes: (ECFDA517_RS27700 or WP_001272796.1) or (ECFDA517_RS08815 and ECFDA517_RS22175)

83. 1-octadec-7-enoyl-sn-glycerol 3-phosphate O-acyltransferase (n-C18:1), EC 2.3.1.51
   1-octadec-11-enoyl-sn-glycerol 3-phosphate + cis-octadec-11-enoyl-[acyl-carrier protein] (n-C18:1) → acyl carrier protein + 1,2-dioctadec-11-enoyl-sn-glycerol 3-phosphate  (cytosol)
   Genes: WP_001412666.1 or WP_000965712.1 or ECFDA517_RS21965

84. CDP-diacylglycerol synthetase (n-C18:1), EC 2.7.7.41
   CTP + H+ + 1,2-dioctadec-11-enoyl-sn-glycerol 3-phosphate → CDP-1,2-dioctadec-11-enoylglycerol + Diphosphate  (cytosol)
   Genes: WP_000922446.1 or ECFDA517_RS01790 or WP_000890958.1 or ECFDA517_RS11640

85. CDP-Diacylglycerol pyrophostatase (n-C18:1), EC 3.6.1.26
   CDP-1,2-dioctadec-11-enoylglycerol + H2O → CMP + 2 H+ + 1,2-dioctadec-11-enoyl-sn-glycerol 3-phosphate  (cytosol)
   Genes: ECFDA517_RS27010 or WP_000708998.1

86. Phosphatidylglycerol synthase (n-C18:1), EC 2.7.8.5
   CDP-1,2-dioctadec-11-enoylglycerol + Glycerol 3-phosphate → CMP + H+ + Phosphatidylglycerophosphate (dioctadec-11-enoyl, n-C18:1)  (cytosol)
   Genes: ECFDA517_RS11635 or WP_001160187.1 or ECFDA517_RS14920

87. phosphatidylglycerol phosphate phosphatase (n-C18:1), EC 3.1.3.27
   H2O + Phosphatidylglycerophosphate (dioctadec-11-enoyl, n-C18:1) → Phosphatidylglycerol (dioctadec-11-enoyl, n-C18:1) + phosphate  (cytosol)
   Genes: (WP_000154043.1 or ECFDA517_RS03695) or (ECFDA517_RS11015 or WP_001256538.1)

88. Phosphatidylserine syntase (n-C18:1), EC 2.7.8.8
   CDP-1,2-dioctadec-11-enoylglycerol + L-serine → CMP + H+ + phosphatidylserine (dioctadec-11-enoyl, n-C18:1)  (cytosol)
   Genes: ECFDA517_RS19670

89. Phosphatidylserine decarboxylase (n-C18:1), EC 4.1.1.65
   H+ + phosphatidylserine (dioctadec-11-enoyl, n-C18:1) → CO2 + phosphatidylethanolamine (dioctadec-11-enoyl, n-C18:1)  (cytosol)
   Genes: ECFDA517_RS28405

90. Lysophospholipase L1 (2-acylglycerophosphotidate, n-C18:1), EC 3.1.1.5
   1-octadec-11-enoyl-sn-glycerol 3-phosphate + H2O → Glycerol 3-phosphate + H+ + octadecenoate (n-C18:1)  (cytosol)
   Genes: ECFDA517_RS26520 or WP_000487652.1

91. anteisopentadecanoyl-glycerol-3-phosphate O-acyltransferase, EC 2.3.1.15
   fa4coa,Anteiso-C15:0 CoA Anteisopentadecanoyl-CoA + Glycerol 3-phosphate + H+ → 1-anteisopentadecanoyl-sn-glycerol 3-phosphate (12-methyl-tetradecanoyl, anteiso-C15) + CoA  (cytosol)
   Genes: (ECFDA517_RS27700 or WP_001272796.1) or (ECFDA517_RS08815 and ECFDA517_RS22175)

92. anteisopentadecanoyl-1-acylglycerol-3-phosphate O-acyltransferase, EC 2.3.1.51
   1-anteisopentadecanoyl-sn-glycerol 3-phosphate (12-methyl-tetradecanoyl, anteiso-C15) + fa4coa,Anteiso-C15:0 CoA Anteisopentadecanoyl-CoA → CoA + H+ + 1,2-dianteisopentadecanoyl-sn-glycerol 3-phosphate (12-methyl-tetradecanoyl, anteiso-C15)  (cytosol)
   Genes: ECFDA517_RS21965 or WP_001412666.1 or WP_000965712.1

93. anteisopentadecanoyl-phosphatidate cytidylyltransferase, EC 2.7.7.41
   CTP + H+ + 1,2-dianteisopentadecanoyl-sn-glycerol 3-phosphate (12-methyl-tetradecanoyl, anteiso-C15) → CDP-1,2-dianteisopentadecanoylglycerol (12-methyl-tetradecanoyl, anteiso-C15) + Diphosphate  (cytosol)
   Genes: ECFDA517_RS11640 or WP_000890958.1 or ECFDA517_RS01790 or WP_000922446.1

94. anteisopentadecanoyl-CDPdiacylglycerolsn-glycerol-3-phosphate 3-phosphatidyltransferase, EC 2.7.8.5
   CDP-1,2-dianteisopentadecanoylglycerol (12-methyl-tetradecanoyl, anteiso-C15) + Glycerol 3-phosphate → CMP + H+ + Phosphatidylglycerophosphate (12-methyl-tetradecanoyl, anteiso-C15)  (cytosol)
   Genes: ECFDA517_RS11635 or WP_001160187.1 or ECFDA517_RS14920

95. anteisopentadecanoyl-Phosphatidylglycerophosphate phosphohydrolase, EC 3.1.3.27
   H2O + Phosphatidylglycerophosphate (12-methyl-tetradecanoyl, anteiso-C15) → Phosphatidylglycerol (12-methyl-tetradecanoyl, anteiso-C15) + phosphate  (cytosol)
   Genes: (ECFDA517_RS03695 or WP_000154043.1) or (WP_001256538.1 or ECFDA517_RS11015)

96. anteisopentadecanoyl-CDPdiacylglycerol-serine O-phosphatidyltransferase, EC 2.7.8.8
   CDP-1,2-dianteisopentadecanoylglycerol (12-methyl-tetradecanoyl, anteiso-C15) + L-serine → CMP + H+ + Phosphatidylserine (12-methyl-tetradecanoyl, anteiso-C15)  (cytosol)
   Genes: ECFDA517_RS19670

97. anteisopentadecanoyl-phosphatidylserine decarboxylase, EC 4.1.1.65
   H+ + Phosphatidylserine (12-methyl-tetradecanoyl, anteiso-C15) → CO2 + Phosphatidylethanolamine (12-methyl-tetradecanoyl, anteiso-C15)  (cytosol)
   Genes: ECFDA517_RS28405

98. anteisoheptadecanoyl-glycerol-3-phosphate O-acyltransferase, EC 2.3.1.15
   fa12coa,Anteiso-C17:0 CoA Anteisoheptadecanoyl-CoA + Glycerol 3-phosphate → 1-anteisoheptadecanoyl-sn-glycerol 3-phosphate (14-methyl-hexadecanoyl, anteiso-C17) + CoA  (cytosol)
   Genes: (WP_001272796.1 or ECFDA517_RS27700) or (ECFDA517_RS08815 and ECFDA517_RS22175)

99. anteisoheptadecanoyl-1-acylglycerol-3-phosphate O-acyltransferase, EC 2.3.1.51
   1-anteisoheptadecanoyl-sn-glycerol 3-phosphate (14-methyl-hexadecanoyl, anteiso-C17) + fa12coa,Anteiso-C17:0 CoA Anteisoheptadecanoyl-CoA → CoA + 1,2-dianteisoheptadecanoyl-sn-glycerol 3-phosphate (14-methyl-hexadecanoyl, anteiso-C17)  (cytosol)
   Genes: WP_001412666.1 or WP_000965712.1 or ECFDA517_RS21965

100. anteisoheptadecanoyl-phosphatidate cytidylyltransferase, EC 2.7.7.41
   CTP + H+ + 1,2-dianteisoheptadecanoyl-sn-glycerol 3-phosphate (14-methyl-hexadecanoyl, anteiso-C17) → CDP-1,2-dianteisoheptadecanoylglycerol (14-methyl-hexadecanoyl, anteiso-C17) + Diphosphate  (cytosol)
   Genes: WP_000922446.1 or ECFDA517_RS01790 or WP_000890958.1 or ECFDA517_RS11640

101. anteisoheptadecanoyl-CDPdiacylglycerolsn-glycerol-3-phosphate 3-phosphatidyltransferase, EC 2.7.8.5
   CDP-1,2-dianteisoheptadecanoylglycerol (14-methyl-hexadecanoyl, anteiso-C17) + Glycerol 3-phosphate → CMP + H+ + Phosphatidylglycerophosphate (14-methyl-hexadecanoyl, anteiso-C17)  (cytosol)
   Genes: WP_001160187.1 or ECFDA517_RS11635 or ECFDA517_RS14920

102. anteisoheptadecanoyl-Phosphatidylglycerophosphate phosphohydrolase, EC 3.1.3.27
   H2O + Phosphatidylglycerophosphate (14-methyl-hexadecanoyl, anteiso-C17) → Phosphatidylglycerol (14-methyl-hexadecanoyl, anteiso-C17) + phosphate  (cytosol)
   Genes: (ECFDA517_RS03695 or WP_000154043.1) or (ECFDA517_RS11015 or WP_001256538.1)

103. anteisoheptadecanoyl-CDPdiacylglycerol-serine O-phosphatidyltransferase, EC 2.7.8.8
   CDP-1,2-dianteisoheptadecanoylglycerol (14-methyl-hexadecanoyl, anteiso-C17) + L-serine → CMP + H+ + Phosphatidylserine (14-methyl-hexadecanoyl, anteiso-C17)  (cytosol)
   Genes: ECFDA517_RS19670

Subsystem: Glycerophospholipid metabolism